Homologous recombination - Streptomyces sp. HU2014
KEGG pathway sthu03440
Organism: Streptomyces sp. HU2014 (Prokaryotes > Bacteria > Actinomycetota > Streptomyces)
Derived from the reference map by orthology, which does not show that the pathway is active here.
Only part of this genome's gene assignments is listed here.
Class: Genetic Information Processing > Replication and repair

Homologous recombination (HR) is essential for the accurate repair of DNA double-strand breaks (DSBs), potentially lethal lesions. HR takes place in the late S-G2 phase of the cell cycle and involves the generation of a single-stranded region of DNA, followed by strand invasion, formation of a Holliday junction, DNA synthesis using the intact strand as a template, branch migration and resolution. It is investigated that RecA/Rad51 family proteins play a central role. The breast cancer susceptibility protein Brca2 and the RecQ helicase BLM (Bloom syndrome mutated) are tumor suppressors that maintain genome integrity, at least in part, through HR.

[Genes]
ruvC (M1P56_09380): crossover junction endodeoxyribonuclease RuvC [K01159; EC 3.1.21.10]
dnaG (M1P56_05265): DNA primase [K02316; EC 2.7.7.101]
polA (M1P56_07155): DNA polymerase I [K02335; EC 2.7.7.7]
dnaE (M1P56_06840): DNA polymerase III subunit alpha [K02337; EC 2.7.7.7]
dnaN (M1P56_34005): DNA polymerase III subunit beta [K02338; EC 2.7.7.7]
dnaN (M1P56_36380): DNA polymerase III subunit beta [K02338; EC 2.7.7.7]
ruvA (M1P56_09385): Holliday junction branch migration protein RuvA [K03550]
ruvB (M1P56_09390): holliday junction DNA helicase RuvB [K03551; EC 5.6.2.4]
recA (M1P56_25905): recombination protein RecA [K03553]
recX (M1P56_25900): regulatory protein [K03565]
recO (M1P56_05100): DNA repair protein RecO (recombination protein O) [K03584]
recF (M1P56_34015): DNA replication and repair protein RecF [K03629]
recN (M1P56_07980): DNA repair protein RecN (Recombination protein N) [K03631]
recG (M1P56_26690): ATP-dependent DNA helicase RecG [K03655; EC 5.6.2.4]
